Pathway: alpha-Linolenic acid metabolism - Bradyrhizobium sp. ORS 278
KEGG pathway bra00592
Organism: Bradyrhizobium sp. ORS 278 (Prokaryotes > Bacteria > Alphaproteobacteria > Bradyrhizobium)
The steps and any description are KEGG's general ones. This genome's genes are matched to them by orthology.
Class: Metabolism > Lipid metabolism

[Reactions]
  3-Oxo-OPC8-CoA => OPC6-CoA. OPC6-CoA + Acetyl-CoA <=> CoA + 3-Oxo-OPC8-CoA (R07891, EC 2.3.1.16). Catalysed by acetyl-CoA acyltransferase: BRADO0929, pimB (BRADO0983).
  3-Oxo-OPC6-CoA => OPC4-CoA. OPC4-CoA + Acetyl-CoA <=> CoA + 3-Oxo-OPC6-CoA (R07895, EC 2.3.1.16). Catalysed by acetyl-CoA acyltransferase: BRADO0929, pimB.
  3-Oxo-OPC4-CoA => (+)-7-Isojasmonic acid CoA. (+)-7-Isojasmonic acid CoA + Acetyl-CoA <=> CoA + 3-Oxo-OPC4-CoA (R07899, EC 2.3.1.16). Catalysed by acetyl-CoA acyltransferase: BRADO0929, pimB.
